One subsystem of The Consensus Genome-Scale Metabolic Model of Yeast (hongzhonglu/digital_cell_course), a genome-scale metabolic model of Saccharomyces cerevisiae S288C: 134 reactions and 22 genes (part 2 of 2).

62. diacylglycerol acyltransferase (1-18:1, 2-16:1, 3-18:1), ER membrane, EC 2.3.1.20, 2.3.1.22, 2.3.1.26
   oleoyl-CoA + diglyceride (1-18:1, 2-16:1) => CoA + triglyceride (1-18:1, 2-16:1, 3-18:1)  (endoplasmic reticulum membrane)
   Genes: ARE1 [YCR048W] or ARE2 [YNR019W] or DGA1 [YOR245C]
   Evidence: PMID 22345606

63. diacylglycerol acyltransferase (1-18:1, 2-18:1, 3-18:1), ER membrane, EC 2.3.1.20, 2.3.1.22, 2.3.1.26
   oleoyl-CoA + diglyceride (1-18:1, 2-18:1) => CoA + triglyceride (1-18:1, 2-18:1, 3-18:1)  (endoplasmic reticulum membrane)
   Genes: ARE1 [YCR048W] or ARE2 [YNR019W] or DGA1 [YOR245C]
   Evidence: PMID 22345606

64. TAG lipase (1-16:0, 2-16:1, 3-16:0), lipid particle, EC 3.1.1.-, 3.1.1.3
   triglyceride (1-16:0, 2-16:1, 3-16:0) + H2O => H+ + palmitate + diglyceride (1-16:0, 2-16:1)  (lipid particle)
   Genes: LDH1 [YBR204C] or TGL4 [YKR089C] or TGL3 [YMR313C] or TGL5 [YOR081C] or ATG15 [YCR068W]
   Evidence: PMID 22345606

65. TAG lipase (1-16:0, 2-16:1, 3-16:1), lipid particle, EC 3.1.1.-, 3.1.1.3
   triglyceride (1-16:0, 2-16:1, 3-16:1) + H2O => H+ + palmitoleate + diglyceride (1-16:0, 2-16:1)  (lipid particle)
   Genes: LDH1 [YBR204C] or TGL4 [YKR089C] or TGL3 [YMR313C] or TGL5 [YOR081C]
   Evidence: PMID 22345606

66. TAG lipase (1-16:0, 2-16:1, 3-18:0), lipid particle, EC 3.1.1.-, 3.1.1.3
   triglyceride (1-16:0, 2-16:1, 3-18:0) + H2O => H+ + stearate + diglyceride (1-16:0, 2-16:1)  (lipid particle)
   Genes: LDH1 [YBR204C] or TGL4 [YKR089C] or TGL3 [YMR313C] or TGL5 [YOR081C]
   Evidence: PMID 22345606

67. TAG lipase (1-16:0, 2-16:1, 3-18:1), lipid particle, EC 3.1.1.-, 3.1.1.3
   triglyceride (1-16:0, 2-16:1, 3-18:1) + H2O => H+ + oleate + diglyceride (1-16:0, 2-16:1)  (lipid particle)
   Genes: LDH1 [YBR204C] or TGL4 [YKR089C] or TGL3 [YMR313C] or TGL5 [YOR081C]
   Evidence: PMID 22345606

68. TAG lipase (1-16:1, 2-16:1, 3-16:0), lipid particle, EC 3.1.1.-, 3.1.1.3
   triglyceride (1-16:1, 2-16:1, 3-16:0) + H2O => H+ + palmitate + diglyceride (1-16:1, 2-16:1)  (lipid particle)
   Genes: LDH1 [YBR204C] or TGL4 [YKR089C] or TGL3 [YMR313C] or TGL5 [YOR081C]
   Evidence: PMID 22345606

69. TAG lipase (1-16:1, 2-16:1, 3-16:1), lipid particle, EC 3.1.1.-, 3.1.1.3
   triglyceride (1-16:1, 2-16:1, 3-16:1) + H2O => H+ + palmitoleate + diglyceride (1-16:1, 2-16:1)  (lipid particle)
   Genes: LDH1 [YBR204C] or TGL4 [YKR089C] or TGL3 [YMR313C] or TGL5 [YOR081C]
   Evidence: PMID 22345606

70. TAG lipase (1-16:1, 2-16:1, 3-18:0), lipid particle, EC 3.1.1.-, 3.1.1.3
   triglyceride (1-16:1, 2-16:1, 3-18:0) + H2O => H+ + stearate + diglyceride (1-16:1, 2-16:1)  (lipid particle)
   Genes: LDH1 [YBR204C] or TGL4 [YKR089C] or TGL3 [YMR313C] or TGL5 [YOR081C]
   Evidence: PMID 22345606

71. TAG lipase (1-16:1, 2-16:1, 3-18:1), lipid particle, EC 3.1.1.-, 3.1.1.3
   triglyceride (1-16:1, 2-16:1, 3-18:1) + H2O => H+ + oleate + diglyceride (1-16:1, 2-16:1)  (lipid particle)
   Genes: LDH1 [YBR204C] or TGL4 [YKR089C] or TGL3 [YMR313C] or TGL5 [YOR081C]
   Evidence: PMID 22345606

72. TAG lipase (1-18:0, 2-16:1, 3-16:0), lipid particle, EC 3.1.1.-, 3.1.1.3
   triglyceride (1-18:0, 2-16:1, 3-16:0) + H2O => H+ + palmitate + diglyceride (1-18:0, 2-16:1)  (lipid particle)
   Genes: LDH1 [YBR204C] or TGL4 [YKR089C] or TGL3 [YMR313C] or TGL5 [YOR081C]
   Evidence: PMID 22345606

73. TAG lipase (1-18:0, 2-16:1, 3-16:1), lipid particle, EC 3.1.1.-, 3.1.1.3
   triglyceride (1-18:0, 2-16:1, 3-16:1) + H2O => H+ + palmitoleate + diglyceride (1-18:0, 2-16:1)  (lipid particle)
   Genes: LDH1 [YBR204C] or TGL4 [YKR089C] or TGL3 [YMR313C] or TGL5 [YOR081C]
   Evidence: PMID 22345606

74. TAG lipase (1-18:0, 2-16:1, 3-18:0), lipid particle, EC 3.1.1.-, 3.1.1.3
   triglyceride (1-18:0, 2-16:1, 3-18:0) + H2O => H+ + stearate + diglyceride (1-18:0, 2-16:1)  (lipid particle)
   Genes: LDH1 [YBR204C] or TGL4 [YKR089C] or TGL3 [YMR313C] or TGL5 [YOR081C]
   Evidence: PMID 22345606

75. TAG lipase (1-18:0, 2-16:1, 3-18:1), lipid particle, EC 3.1.1.-, 3.1.1.3
   triglyceride (1-18:0, 2-16:1, 3-18:1) + H2O => H+ + oleate + diglyceride (1-18:0, 2-16:1)  (lipid particle)
   Genes: LDH1 [YBR204C] or TGL4 [YKR089C] or TGL3 [YMR313C] or TGL5 [YOR081C]
   Evidence: PMID 22345606

76. TAG lipase (1-18:1, 2-16:1, 3-16:0), lipid particle, EC 3.1.1.-, 3.1.1.3
   triglyceride (1-18:1, 2-16:1, 3-16:0) + H2O => H+ + palmitate + diglyceride (1-18:1, 2-16:1)  (lipid particle)
   Genes: LDH1 [YBR204C] or TGL4 [YKR089C] or TGL3 [YMR313C] or TGL5 [YOR081C]
   Evidence: PMID 22345606

77. TAG lipase (1-18:1, 2-16:1, 3-16:1), lipid particle, EC 3.1.1.-, 3.1.1.3
   triglyceride (1-18:1, 2-16:1, 3-16:1) + H2O => H+ + palmitoleate + diglyceride (1-18:1, 2-16:1)  (lipid particle)
   Genes: LDH1 [YBR204C] or TGL4 [YKR089C] or TGL3 [YMR313C] or TGL5 [YOR081C]
   Evidence: PMID 22345606

78. TAG lipase (1-18:1, 2-16:1, 3-18:0), lipid particle, EC 3.1.1.-, 3.1.1.3
   triglyceride (1-18:1, 2-16:1, 3-18:0) + H2O => H+ + stearate + diglyceride (1-18:1, 2-16:1)  (lipid particle)
   Genes: LDH1 [YBR204C] or TGL4 [YKR089C] or TGL3 [YMR313C] or TGL5 [YOR081C]
   Evidence: PMID 22345606

79. TAG lipase (1-18:1, 2-16:1, 3-18:1), lipid particle, EC 3.1.1.-, 3.1.1.3
   triglyceride (1-18:1, 2-16:1, 3-18:1) + H2O => H+ + oleate + diglyceride (1-18:1, 2-16:1)  (lipid particle)
   Genes: LDH1 [YBR204C] or TGL4 [YKR089C] or TGL3 [YMR313C] or TGL5 [YOR081C]
   Evidence: PMID 22345606

80. TAG lipase (1-16:0, 2-18:1, 3-16:0), lipid particle, EC 3.1.1.-, 3.1.1.3
   triglyceride (1-16:0, 2-18:1, 3-16:0) + H2O => H+ + palmitate + diglyceride (1-16:0, 2-18:1)  (lipid particle)
   Genes: LDH1 [YBR204C] or TGL4 [YKR089C] or TGL3 [YMR313C] or TGL5 [YOR081C]
   Evidence: PMID 22345606

81. TAG lipase (1-16:0, 2-18:1, 3-16:1), lipid particle, EC 3.1.1.-, 3.1.1.3
   triglyceride (1-16:0, 2-18:1, 3-16:1) + H2O => H+ + palmitoleate + diglyceride (1-16:0, 2-18:1)  (lipid particle)
   Genes: LDH1 [YBR204C] or TGL4 [YKR089C] or TGL3 [YMR313C] or TGL5 [YOR081C]
   Evidence: PMID 22345606

82. TAG lipase (1-16:0, 2-18:1, 3-18:0), lipid particle, EC 3.1.1.-, 3.1.1.3
   triglyceride (1-16:0, 2-18:1, 3-18:0) + H2O => H+ + stearate + diglyceride (1-16:0, 2-18:1)  (lipid particle)
   Genes: LDH1 [YBR204C] or TGL4 [YKR089C] or TGL3 [YMR313C] or TGL5 [YOR081C]
   Evidence: PMID 22345606

83. TAG lipase (1-16:0, 2-18:1, 3-18:1), lipid particle, EC 3.1.1.-, 3.1.1.3
   triglyceride (1-16:0, 2-18:1, 3-18:1) + H2O => H+ + oleate + diglyceride (1-16:0, 2-18:1)  (lipid particle)
   Genes: LDH1 [YBR204C] or TGL4 [YKR089C] or TGL3 [YMR313C] or TGL5 [YOR081C]
   Evidence: PMID 22345606

84. TAG lipase (1-16:1, 2-18:1, 3-16:0), lipid particle, EC 3.1.1.-, 3.1.1.3
   triglyceride (1-16:1, 2-18:1, 3-16:0) + H2O => H+ + palmitate + diglyceride (1-16:1, 2-18:1)  (lipid particle)
   Genes: LDH1 [YBR204C] or TGL4 [YKR089C] or TGL3 [YMR313C] or TGL5 [YOR081C]
   Evidence: PMID 22345606

85. TAG lipase (1-16:1, 2-18:1, 3-16:1), lipid particle, EC 3.1.1.-, 3.1.1.3
   triglyceride (1-16:1, 2-18:1, 3-16:1) + H2O => H+ + palmitoleate + diglyceride (1-16:1, 2-18:1)  (lipid particle)
   Genes: LDH1 [YBR204C] or TGL4 [YKR089C] or TGL3 [YMR313C] or TGL5 [YOR081C]
   Evidence: PMID 22345606

86. TAG lipase (1-16:1, 2-18:1, 3-18:0), lipid particle, EC 3.1.1.-, 3.1.1.3
   triglyceride (1-16:1, 2-18:1, 3-18:0) + H2O => H+ + stearate + diglyceride (1-16:1, 2-18:1)  (lipid particle)
   Genes: LDH1 [YBR204C] or TGL4 [YKR089C] or TGL3 [YMR313C] or TGL5 [YOR081C]
   Evidence: PMID 22345606

87. TAG lipase (1-16:1, 2-18:1, 3-18:1), lipid particle, EC 3.1.1.-, 3.1.1.3
   triglyceride (1-16:1, 2-18:1, 3-18:1) + H2O => H+ + oleate + diglyceride (1-16:1, 2-18:1)  (lipid particle)
   Genes: LDH1 [YBR204C] or TGL4 [YKR089C] or TGL3 [YMR313C] or TGL5 [YOR081C]
   Evidence: PMID 22345606

88. TAG lipase (1-18:0, 2-18:1, 3-16:0), lipid particle, EC 3.1.1.-, 3.1.1.3
   triglyceride (1-18:0, 2-18:1, 3-16:0) + H2O => H+ + palmitate + diglyceride (1-18:0, 2-18:1)  (lipid particle)
   Genes: LDH1 [YBR204C] or TGL4 [YKR089C] or TGL3 [YMR313C] or TGL5 [YOR081C]
   Evidence: PMID 22345606

89. TAG lipase (1-18:0, 2-18:1, 3-16:1), lipid particle, EC 3.1.1.-, 3.1.1.3
   triglyceride (1-18:0, 2-18:1, 3-16:1) + H2O => H+ + palmitoleate + diglyceride (1-18:0, 2-18:1)  (lipid particle)
   Genes: LDH1 [YBR204C] or TGL4 [YKR089C] or TGL3 [YMR313C] or TGL5 [YOR081C]
   Evidence: PMID 22345606

90. TAG lipase (1-18:0, 2-18:1, 3-18:0), lipid particle, EC 3.1.1.-, 3.1.1.3
   triglyceride (1-18:0, 2-18:1, 3-18:0) + H2O => H+ + stearate + diglyceride (1-18:0, 2-18:1)  (lipid particle)
   Genes: LDH1 [YBR204C] or TGL4 [YKR089C] or TGL3 [YMR313C] or TGL5 [YOR081C]
   Evidence: PMID 22345606

91. TAG lipase (1-18:0, 2-18:1, 3-18:1), lipid particle, EC 3.1.1.-, 3.1.1.3
   triglyceride (1-18:0, 2-18:1, 3-18:1) + H2O => H+ + oleate + diglyceride (1-18:0, 2-18:1)  (lipid particle)
   Genes: LDH1 [YBR204C] or TGL4 [YKR089C] or TGL3 [YMR313C] or TGL5 [YOR081C]
   Evidence: PMID 22345606

92. TAG lipase (1-18:1, 2-18:1, 3-16:0), lipid particle, EC 3.1.1.-, 3.1.1.3
   triglyceride (1-18:1, 2-18:1, 3-16:0) + H2O => H+ + palmitate + diglyceride (1-18:1, 2-18:1)  (lipid particle)
   Genes: LDH1 [YBR204C] or TGL4 [YKR089C] or TGL3 [YMR313C] or TGL5 [YOR081C]
   Evidence: PMID 22345606

93. TAG lipase (1-18:1, 2-18:1, 3-16:1), lipid particle, EC 3.1.1.-, 3.1.1.3
   triglyceride (1-18:1, 2-18:1, 3-16:1) + H2O => H+ + palmitoleate + diglyceride (1-18:1, 2-18:1)  (lipid particle)
   Genes: LDH1 [YBR204C] or TGL4 [YKR089C] or TGL3 [YMR313C] or TGL5 [YOR081C]
   Evidence: PMID 22345606

94. TAG lipase (1-18:1, 2-18:1, 3-18:0), lipid particle, EC 3.1.1.-, 3.1.1.3
   triglyceride (1-18:1, 2-18:1, 3-18:0) + H2O => H+ + stearate + diglyceride (1-18:1, 2-18:1)  (lipid particle)
   Genes: LDH1 [YBR204C] or TGL4 [YKR089C] or TGL3 [YMR313C] or TGL5 [YOR081C]
   Evidence: PMID 22345606

95. TAG lipase (1-18:1, 2-18:1, 3-18:1), lipid particle, EC 3.1.1.-, 3.1.1.3
   triglyceride (1-18:1, 2-18:1, 3-18:1) + H2O => H+ + oleate + diglyceride (1-18:1, 2-18:1)  (lipid particle)
   Genes: LDH1 [YBR204C] or TGL4 [YKR089C] or TGL3 [YMR313C] or TGL5 [YOR081C]
   Evidence: PMID 22345606

96. MAG lipase (1-16:0), lipid particle, EC 3.1.1.23
   H2O + 1-monoglyceride (16:0) => H+ + palmitate + glycerol  (lipid particle)
   Genes: YJU3 [YKL094W]
   Evidence: PMID 22345606

97. MAG lipase (1-16:1), lipid particle, EC 3.1.1.23
   H2O + 1-monoglyceride (16:1) => H+ + palmitoleate + glycerol  (lipid particle)
   Genes: YJU3 [YKL094W]
   Evidence: PMID 22345606

98. MAG lipase (1-18:0), lipid particle, EC 3.1.1.23
   H2O + 1-monoglyceride (18:0) => H+ + stearate + glycerol  (lipid particle)
   Genes: YJU3 [YKL094W]
   Evidence: PMID 22345606

99. MAG lipase (1-18:1), lipid particle, EC 3.1.1.23
   H2O + 1-monoglyceride (18:1) => H+ + oleate + glycerol  (lipid particle)
   Genes: YJU3 [YKL094W]
   Evidence: PMID 22345606

100. PC phospholipase A2 (1-16:0, 2-16:1), lipid particle, EC 3.1.1.3
   H2O + phosphatidylcholine (1-16:0, 2-16:1) => H+ + palmitoleate + 1-acylglycerophosphocholine (16:0)  (lipid particle)
   Genes: TGL4 [YKR089C]
   Evidence: PMID 22345606

101. PC phospholipase A2 (1-16:1, 2-16:1), lipid particle, EC 3.1.1.3
   H2O + phosphatidylcholine (1-16:1, 2-16:1) => H+ + palmitoleate + 1-acylglycerophosphocholine (16:1)  (lipid particle)
   Genes: TGL4 [YKR089C]
   Evidence: PMID 22345606

102. PC phospholipase A2 (1-18:0, 2-16:1), lipid particle, EC 3.1.1.3
   H2O + phosphatidylcholine (1-18:0, 2-16:1) => H+ + palmitoleate + 1-acylglycerophosphocholine (18:0)  (lipid particle)
   Genes: TGL4 [YKR089C]
   Evidence: PMID 22345606

103. PC phospholipase A2 (1-18:1, 2-16:1), lipid particle, EC 3.1.1.3
   H2O + phosphatidylcholine (1-18:1, 2-16:1) => H+ + palmitoleate + 1-acylglycerophosphocholine (18:1)  (lipid particle)
   Genes: TGL4 [YKR089C]
   Evidence: PMID 22345606

104. PC phospholipase A2 (1-16:0, 2-18:1), lipid particle, EC 3.1.1.3
   H2O + phosphatidylcholine (1-16:0, 2-18:1) => H+ + oleate + 1-acylglycerophosphocholine (16:0)  (lipid particle)
   Genes: TGL4 [YKR089C]
   Evidence: PMID 22345606

105. PC phospholipase A2 (1-16:1, 2-18:1), lipid particle, EC 3.1.1.3
   H2O + phosphatidylcholine (1-16:1, 2-18:1) => H+ + oleate + 1-acylglycerophosphocholine (16:1)  (lipid particle)
   Genes: TGL4 [YKR089C]
   Evidence: PMID 22345606

106. PC phospholipase A2 (1-18:0, 2-18:1), lipid particle, EC 3.1.1.3
   H2O + phosphatidylcholine (1-18:0, 2-18:1) => H+ + oleate + 1-acylglycerophosphocholine (18:0)  (lipid particle)
   Genes: TGL4 [YKR089C]
   Evidence: PMID 22345606

107. PC phospholipase A2 (1-18:1, 2-18:1), lipid particle, EC 3.1.1.3
   H2O + phosphatidylcholine (1-18:1, 2-18:1) => H+ + oleate + 1-acylglycerophosphocholine (18:1)  (lipid particle)
   Genes: TGL4 [YKR089C]
   Evidence: PMID 22345606

108. PE phospholipase A2 (1-16:0, 2-16:1), lipid particle, EC 3.1.1.3
   H2O + phosphatidylethanolamine (1-16:0, 2-16:1) => H+ + palmitoleate + 1-acylglycerophosphoethanolamine (16:0)  (lipid particle)
   Genes: TGL4 [YKR089C]
   Evidence: PMID 22345606

109. PE phospholipase A2 (1-16:1, 2-16:1), lipid particle, EC 3.1.1.3
   H2O + phosphatidylethanolamine (1-16:1, 2-16:1) => H+ + palmitoleate + 1-acylglycerophosphoethanolamine (16:1)  (lipid particle)
   Genes: TGL4 [YKR089C]
   Evidence: PMID 22345606

110. PE phospholipase A2 (1-18:0, 2-16:1), lipid particle, EC 3.1.1.3
   H2O + phosphatidylethanolamine (1-18:0, 2-16:1) => H+ + palmitoleate + 1-acylglycerophosphoethanolamine (18:0)  (lipid particle)
   Genes: TGL4 [YKR089C]
   Evidence: PMID 22345606

111. PE phospholipase A2 (1-18:1, 2-16:1), lipid particle, EC 3.1.1.3
   H2O + phosphatidylethanolamine (1-18:1, 2-16:1) => H+ + palmitoleate + 1-acylglycerophosphoethanolamine (18:1)  (lipid particle)
   Genes: TGL4 [YKR089C]
   Evidence: PMID 22345606

112. PE phospholipase A2 (1-16:0, 2-18:1), lipid particle, EC 3.1.1.3
   H2O + phosphatidylethanolamine (1-16:0, 2-18:1) => H+ + oleate + 1-acylglycerophosphoethanolamine (16:0)  (lipid particle)
   Genes: TGL4 [YKR089C]
   Evidence: PMID 22345606

113. PE phospholipase A2 (1-16:1, 2-18:1), lipid particle, EC 3.1.1.3
   H2O + phosphatidylethanolamine (1-16:1, 2-18:1) => H+ + oleate + 1-acylglycerophosphoethanolamine (16:1)  (lipid particle)
   Genes: TGL4 [YKR089C]
   Evidence: PMID 22345606

114. PE phospholipase A2 (1-18:0, 2-18:1), lipid particle, EC 3.1.1.3
   H2O + phosphatidylethanolamine (1-18:0, 2-18:1) => H+ + oleate + 1-acylglycerophosphoethanolamine (18:0)  (lipid particle)
   Genes: TGL4 [YKR089C]
   Evidence: PMID 22345606

115. PE phospholipase A2 (1-18:1, 2-18:1), lipid particle, EC 3.1.1.3
   H2O + phosphatidylethanolamine (1-18:1, 2-18:1) => H+ + oleate + 1-acylglycerophosphoethanolamine (18:1)  (lipid particle)
   Genes: TGL4 [YKR089C]
   Evidence: PMID 22345606

116. PA kinase (1-16:0, 2-16:1), Golgi membrane
   phosphatidate (1-16:0, 2-16:1) + H+ + ATP <=> ADP + 1,2-diacylglycerol 3-diphosphate (1-16:0, 2-16:1)  (Golgi membrane)
   Note: model.S(1640,2934) curated (PR #222)

117. PA kinase (1-16:1, 2-16:1), Golgi membrane
   phosphatidate (1-16:1, 2-16:1) + H+ + ATP <=> ADP + 1,2-diacylglycerol 3-diphosphate (1-16:1, 2-16:1)  (Golgi membrane)
   Note: model.S(1640,2935) curated (PR #222)

118. PA kinase (1-18:0, 2-16:1), Golgi membrane
   phosphatidate (1-18:0, 2-16:1) + H+ + ATP <=> ADP + 1,2-diacylglycerol 3-diphosphate (1-18:0, 2-16:1)  (Golgi membrane)
   Note: model.S(1640,2936) curated (PR #222)

119. PA kinase (1-18:1, 2-16:1), Golgi membrane
   phosphatidate (1-18:1, 2-16:1) + H+ + ATP <=> ADP + 1,2-diacylglycerol 3-diphosphate (1-18:1, 2-16:1)  (Golgi membrane)
   Note: model.S(1640,2937) curated (PR #222)

120. PA kinase (1-16:0, 2-18:1), Golgi membrane
   phosphatidate (1-16:0, 2-18:1) + H+ + ATP <=> ADP + 1,2-diacylglycerol 3-diphosphate (1-16:0, 2-18:1)  (Golgi membrane)
   Note: model.S(1640,2938) curated (PR #222)

121. PA kinase (1-16:1, 2-18:1), Golgi membrane
   phosphatidate (1-16:1, 2-18:1) + H+ + ATP <=> ADP + 1,2-diacylglycerol 3-diphosphate (1-16:1, 2-18:1)  (Golgi membrane)
   Note: model.S(1640,2939) curated (PR #222)

122. PA kinase (1-18:0, 2-18:1), Golgi membrane
   phosphatidate (1-18:0, 2-18:1) + H+ + ATP <=> ADP + 1,2-diacylglycerol 3-diphosphate (1-18:0, 2-18:1)  (Golgi membrane)
   Note: model.S(1640,2940) curated (PR #222)

123. PA kinase (1-18:1, 2-18:1), Golgi membrane
   phosphatidate (1-18:1, 2-18:1) + H+ + ATP <=> ADP + 1,2-diacylglycerol 3-diphosphate (1-18:1, 2-18:1)  (Golgi membrane)
   Note: model.S(1640,2941) curated (PR #222)

124. PA kinase (1-16:0, 2-16:1), vacuolar membrane
   phosphatidate (1-16:0, 2-16:1) + H+ + ATP <=> ADP + 1,2-diacylglycerol 3-diphosphate (1-16:0, 2-16:1)  (vacuolar membrane)
   Note: model.S(1658,2942) curated (PR #222)

125. PA kinase (1-16:1, 2-16:1), vacuolar membrane
   phosphatidate (1-16:1, 2-16:1) + H+ + ATP <=> ADP + 1,2-diacylglycerol 3-diphosphate (1-16:1, 2-16:1)  (vacuolar membrane)
   Note: model.S(1658,2943) curated (PR #222)

126. PA kinase (1-18:0, 2-16:1), vacuolar membrane
   phosphatidate (1-18:0, 2-16:1) + H+ + ATP <=> ADP + 1,2-diacylglycerol 3-diphosphate (1-18:0, 2-16:1)  (vacuolar membrane)
   Note: model.S(1658,2944) curated (PR #222)

127. PA kinase (1-18:1, 2-16:1), vacuolar membrane
   phosphatidate (1-18:1, 2-16:1) + H+ + ATP <=> ADP + 1,2-diacylglycerol 3-diphosphate (1-18:1, 2-16:1)  (vacuolar membrane)
   Note: model.S(1658,2945) curated (PR #222)

128. PA kinase (1-16:0, 2-18:1), vacuolar membrane
   phosphatidate (1-16:0, 2-18:1) + H+ + ATP <=> ADP + 1,2-diacylglycerol 3-diphosphate (1-16:0, 2-18:1)  (vacuolar membrane)
   Note: model.S(1658,2946) curated (PR #222)

129. PA kinase (1-16:1, 2-18:1), vacuolar membrane
   phosphatidate (1-16:1, 2-18:1) + H+ + ATP <=> ADP + 1,2-diacylglycerol 3-diphosphate (1-16:1, 2-18:1)  (vacuolar membrane)
   Note: model.S(1658,2947) curated (PR #222)

130. PA kinase (1-18:0, 2-18:1), vacuolar membrane
   phosphatidate (1-18:0, 2-18:1) + H+ + ATP <=> ADP + 1,2-diacylglycerol 3-diphosphate (1-18:0, 2-18:1)  (vacuolar membrane)
   Note: model.S(1658,2948) curated (PR #222)

131. PA kinase (1-18:1, 2-18:1), vacuolar membrane
   phosphatidate (1-18:1, 2-18:1) + H+ + ATP <=> ADP + 1,2-diacylglycerol 3-diphosphate (1-18:1, 2-18:1)  (vacuolar membrane)
   Note: model.S(1658,2949) curated (PR #222)

132. D-Glyceraldehyde:NAD+ oxidoreductase, EC 1.2.1.3
   D-glyceraldehyde + H2O + NAD <=> 2 H+ + NADH + D-Glycerate  (cytoplasm)
   Genes: HFD1 [YMR110C]
   Note: added after new annotation (PR #142)

133. Glycerol-2-phosphate phosphohydrolase, EC 3.1.3.19
   H2O + glycerol 2-phosphate(2-) => glycerol + phosphate  (cytoplasm)
   Note: added after the Biolog update (PR #149); rhea:13105;glycerol 2-phosphate(2-)_P Source

134. glycerol-1-phosphate phosphohydrolase
   H2O + glycerol 1-phosphate => glycerol + phosphate  (cytoplasm)
   Genes: GPP1 [YIL053W] or GPP2 [YER062C]
   Note: added after the Biolog update (PR #149); glycerol 1-phosphate_P Source

Subsystem: Glycerolipid metabolism